Pathway: Vancomycin resistance - Rhizobium etli CIAT 652
KEGG pathway rec01502
Organism: Rhizobium etli CIAT 652 (Prokaryotes > Bacteria > Alphaproteobacteria > Rhizobium)
The steps and any description are KEGG's general ones. This genome's genes are matched to them by orthology.
Class: Human Diseases > Drug resistance: antimicrobial

Vancomycin (VCM) is a glycopeptide antibiotic agent that inhibits the synthesis of peptidolgycan in the production of bacterial cell walls. It is active in most Gram-positive bacteria and acts by binding to the D-Ala-D-Ala C-terminus of pentapeptide, thus blocking the addition of subunits to the peptidoglycan backbone. The resistance to VCM was first described among enterococci in the late 1980s in Europe. Subsequently, vancomycin-resistant enteococci (VRE) have been observed in many countries. The genes encoding resistance are carried on plasmids that can tranfer themselves from cell to cell and on tranponsons that can jump from plamids to the chromosome. Up to now, at least six resistance operon types are characterized, namely VanA, VanB, VanC, VanD, VanE and VanG. The VanA and VanB operons are detected on plasmids or in the chromosome, whereas the rest are found in the chromosome. In addition, Streptomyces, which is non-pathogenic, non-glycopeptide-producing actinomycete, also shows high-level resistance to VCM. In Streptomyces, novel genes (vanK and vanJ) are characterized with no counterparts found in the resistance clusters of pathogenic bacteria. The expression of vancomycin resistance pathway is induced by the VanS-VanR two component system, and D-Ala-D-Lac or D-Ala-D-Ser dipsipeptides are formed in place of D-Ala-D-Ala dipeptide. Thus, VCM cannot bind to pentadepsipeptide[D-Lac] or pentadepsipeptide[D-Ser]. The D-Ala-D-Lac variation shows high levels of resistance to VCM, especially in VanA type, wheras the D-Ala-D-Ser variation shows low levels of resistance. The modified pepidoglycan can interact with cross-linking enzymes (PBPs), thus cell wall is successfully formed.

[Genes]
- ddlB (RHECIAT_CH0002994): D-alanine-D-alanine ligase protein [K01921; EC 6.3.2.4]
- ddlA (RHECIAT_CH0002567): D-alanine-D-alanine ligase protein [K01921; EC 6.3.2.4]
- RHECIAT_PB0000063: putative D-alanine-D-alanine ligase protein [K01921; EC 6.3.2.4]
- dadX (RHECIAT_PC0000660): alanine racemase protein [K01775; EC 5.1.1.1]
- alr (RHECIAT_CH0001503): alanine racemase protein [K01775; EC 5.1.1.1]
- murF (RHECIAT_CH0003002): UDP-N-acetylmuramoyl-L-alanyl-D-glutamyl-L-lysyl-D -alanyl-D-alanine synthetase protein [K01929; EC 6.3.2.10]
- mraY (RHECIAT_CH0003001): phospho-N-acetylmuramoyl-pentapeptide-transferase protein [K01000; EC 2.7.8.13]
- murG (RHECIAT_CH0002998): UDP-N-acetylglucosamine--N-acetylmuramyl-(pentapeptide) pyrophosphoryl-undecaprenol N-acetylglucosaminetransferase protein [K02563; EC 2.4.1.227]
